Muricauda_eckloniae (AuReMe/HoloInteract): anhydromuropeptides recycling II
Organism: an organism or community that the file does not name
5 reactions and 12 genes.
The model file names no subsystems; reactions are grouped by the subsystem or pathway that their identifiers have in BiGG, VMH, KEGG or MetaCyc, so a group may be only a fragment of its pathway.

- GlcNAc-1,6-anhMurNAc-L-Ala-γ-D-Glu-DAP-D-Ala + H2O ⇌ N-acetyl-β-D-glucosamine-1,6-anhydro-N-acetyl-β-D-muramate + L-alanyl-γ-D-glutamyl-meso-2,6-diaminopimeloyl-D-alanine in the cytosol. N-acetylmuramic acid L-alanine amidase, encoded by (BSI__Clin_U_DA1__k141_145764_202) or (BSI__Clin_U_DA1__k141_60529_231) or (BSI__Clin_U_DA1__k141_61937_15) or (BSI__Clin_U_DA1__k141_60529_404) or (BSI__Clin_U_DA1__k141_17063_179).
- N-acetyl-β-D-glucosamine-1,6-anhydro-N-acetyl-β-D-muramate + H2O → N-acetyl-β-D-glucosamine + 1,6-anhydro-N-acetyl-β-muramate in the cytosol. RXN0-5226, encoded by (BSI__Clin_U_DA1__k141_114303_32) or (BSI__Clin_U_DA1__k141_137024_145) or (BSI__Clin_U_DA1__k141_114303_30).
- 1,6-anhydro-N-acetyl-β-muramate + ATP + H2O ⇌ H+ + N-acetyl-D-muramate 6-phosphate + ADP in the cytosol. ATP:1,6-anhydro-N-acetyl-beta-muramate 6-phosphotransferase, encoded by BSI__Clin_U_DA1__k141_137024_243.
- L-alanyl-γ-D-glutamyl-meso-2,6-diaminopimeloyl-D-alanine + H2O → L-alanyl-γ-D-glutamyl-meso-diaminopimelate + D-alanine in the cytosol. L-lysyl-D-alanine carboxypeptidase, encoded by BSI__Clin_U_DA1__k141_156287_144.
- UDP-N-acetyl-α-D-muramate + L-alanyl-γ-D-glutamyl-meso-diaminopimelate + ATP → H+ + UDP-N-acetyl-α-D-muramoyl-L-alanyl-γ-D-glutamyl-meso-2,6-diaminopimelate + ADP + phosphate in the cytosol. RXN0-2361, encoded by (BSI__Clin_U_DA1__k141_194361_402) or (BSI__Clin_U_DA1__k141_194361_59).

Genes: BSI__Clin_U_DA1__k141_114303_32, BSI__Clin_U_DA1__k141_137024_145, BSI__Clin_U_DA1__k141_114303_30, BSI__Clin_U_DA1__k141_156287_144, BSI__Clin_U_DA1__k141_145764_202, BSI__Clin_U_DA1__k141_60529_231, BSI__Clin_U_DA1__k141_61937_15, BSI__Clin_U_DA1__k141_60529_404, BSI__Clin_U_DA1__k141_17063_179, BSI__Clin_U_DA1__k141_194361_402, BSI__Clin_U_DA1__k141_194361_59, BSI__Clin_U_DA1__k141_137024_243